29382.24 (emmamglass/PATHGENN): alpha-Linolenic acid metabolism
Organism: Staphylococcus cohnii
3 reactions and 1 gene.
The model file names no subsystems; reactions are grouped by the subsystem or pathway that their identifiers have in BiGG, VMH, KEGG or MetaCyc, so a group may be only a fragment of its pathway.
Identifiers like snl:BJD96_13670 are KEGG genes, often of other species, which seem to stand in for this genome's matching genes.

1. rxn07689, EC 2.3.1.16
   (+)-7-Isojasmonic acid CoA + Acetyl-CoA ⇌ 3-Oxo-OPC4-CoA + CoA  (cytosol)
   Genes: snl:BJD96_13670

2. rxn07681, EC 2.3.1.16
   OPC6-CoA + Acetyl-CoA ⇌ 3-Oxo-OPC8-CoA + CoA  (cytosol)
   Genes: snl:BJD96_13670

3. rxn07685, EC 2.3.1.16
   OPC4-CoA + Acetyl-CoA ⇌ 3-Oxo-OPC6-CoA + CoA  (cytosol)
   Genes: snl:BJD96_13670